401472.3 (emmamglass/ProbioticsAndWomensHealth): Glucosinolate biosynthesis
Organism: Corynebacterium ureicelerivorans
6 reactions and 1 gene.
The model file names no subsystems; reactions are grouped by the subsystem or pathway that their identifiers have in BiGG, VMH, KEGG or MetaCyc, so a group may be only a fragment of its pathway.
The model names genes by KEGG entries, such as cuv:CUREI_05470. These are probably homologs, not this organism's own genes.

1. 2-(2'-methylthio)ethylmalate hydroxymutase (rxn13975_c), EC 5.4.4.-
   2-(2'-Methylthio)ethylmalate ⇌ 3-(2'-Methylthio)ethylmalate  (cytosol)
   Genes: cuv:CUREI_05470

2. 2-(3'-methylthio)heptylmalate hydroxymutase (rxn14156_c), EC 5.4.4.-
   2-(7'-Methylthio)heptylmalate ⇌ 3-(7'-Methylthio)heptylmalate  (cytosol)
   Genes: cuv:CUREI_05470

3. 2-(3'-methylthio)butylmalate hydroxymutase (rxn14059_c), EC 5.4.4.-
   2-(4'-Methylthio)butylmalate ⇌ 3-(4'-Methylthio)butylmalate  (cytosol)
   Genes: cuv:CUREI_05470

4. 2-(3'-methylthio)pentylmalate hydroxymutase (rxn14278_c), EC 5.4.4.-
   2-(5'-Methylthio)pentylmalate ⇌ 3-(5'-Methylthio)pentylmalate  (cytosol)
   Genes: cuv:CUREI_05470

5. 2-(3'-methylthio)hexylmalate hydroxymutase (rxn13995_c), EC 5.4.4.-
   2-(6'-Methylthio)hexylmalate ⇌ 3-(6'-Methylthio)hexylmalate  (cytosol)
   Genes: cuv:CUREI_05470

6. 2-(3'-methylthio)propylmalate hydroxymutase (rxn14248_c), EC 5.4.4.-
   2-(3'-Methylthio)propylmalate ⇌ 3-(3'-Methylthio)propylmalate  (cytosol)
   Genes: cuv:CUREI_05470